One subsystem of Generated by homology with MetaCyc database (JunGeng/Microbiota-D3), a genome-scale metabolic model of Akkermansia muciniphila: 3 reactions and 4 genes.

- 2-phosphoglycolate + H2O => glycolate + phosphate in the system. phosphoglycolate phosphatase;2-phosphoglycerate phosphatase (EC 3.1.3.18), encoded by WP_012419238.1.
- L-serine + H4PteGlun <=> glycine + (-)CH2H4folate + H2O in the system. serine hydroxymethyltransferase;5,10-methylenetetrahydrofolate:glycine hydroxymethyltransferase (EC 2.1.2.1), encoded by rpiB.
- glycine + NAD+ + H4PteGlun <=> ammonium + CO2 + (-)CH2H4folate + NADH in the system. gcv system;glycine decarboxylase;glycine cleavage complex, encoded by WP_012419499.1 or WP_012419501.1.

Subsystem: photorespiration